553184.4 (emmamglass/ProbioticsAndWomensHealth): D-Glutamine and D-glutamate metabolism
Organism: Lancefieldella rimae ATCC 49626
3 reactions and 3 genes.
The model file names no subsystems; reactions are grouped by the subsystem or pathway that their identifiers have in BiGG, VMH, KEGG or MetaCyc, so a group may be only a fragment of its pathway.
Identifiers like apv:Apar_0486 are KEGG genes, often of other species, which seem to stand in for this genome's matching genes.

1. UDP-N-acetylmuramate:L-alanine ligase (ADP-forming) (rxn02286_c), EC 6.3.2.8
   UDP-MurNAc + ATP + L-Alanine => UDP-N-acetylmuramoyl-L-alanine + ADP + Phosphate + H+  (cytosol)
   Genes: apv:Apar_0486

2. UDP-N-acetylmuramoyl-L-alanine:D-glutamate ligase(ADP-forming) (rxn02008_c), EC 6.3.2.9
   UDP-N-acetylmuramoyl-L-alanine + ATP + D-Glutamate => UDP-N-acetylmuramoyl-L-alanyl-D-glutamate + ADP + Phosphate + H+  (cytosol)
   Genes: apv:Apar_0483

3. Glutamate Racemase (rxn00193_c), EC 5.1.1.3
   L-Glutamate <=> D-Glutamate  (cytosol)
   Genes: apv:Apar_1073

Genes: apv:Apar_0486, apv:Apar_1073, apv:Apar_0483